# Cardiolipin Biosynthesis CL(20:2(11Z,14Z)/22:5(4Z,7Z,10Z,13Z,16Z)/20:5(5Z,8Z,11Z,14Z,17Z)/20:2(11Z,14Z)) (PW255437)

Organism: Homo sapiens
Category: Metabolic

## Description
Cardiolipin (CL) is an important component of the inner mitochondrial membrane where it constitutes about 20% of the total lipid composition. It is essential for the optimal function of numerous enzymes that are involved in mitochondrial energy metabolism (Wikipedia). Cardiolipin biosynthesis occurs mainly in the mitochondria, but there also exists an alternative synthesis route for CDP-diacylglycerol that takes place in the endoplasmic reticulum. This second route may supplement this pathway. All membrane-localized enzymes are coloured dark green in the image. First, dihydroxyacetone phosphate (or glycerone phosphate) from glycolysis is used by the cytosolic enzyme glycerol-3-phosphate dehydrogenase [NAD(+)] to synthesize sn-glycerol 3-phosphate. Second, the mitochondrial outer membrane enzyme glycerol-3-phosphate acyltransferase esterifies an acyl-group to the sn-1 position of sn-glycerol 3-phosphate to form 1-acyl-sn-glycerol 3-phosphate (lysophosphatidic acid or LPA). Third, the enzyme 1-acyl-sn-glycerol-3-phosphate acyltransferase converts LPA into phosphatidic acid (PA or 1,2-diacyl-sn-glycerol 3-phosphate) by esterifying an acyl-group to the sn-2 position of the glycerol backbone. PA is then transferred to the inner mitochondrial membrane to continue cardiolipin synthesis. Fourth, magnesium-dependent phosphatidate cytidylyltransferase catalyzes the conversion of PA into CDP-diacylglycerol. Fifth, CDP-diacylglycerol--glycerol-3-phosphate 3-phosphatidyltransferase synthesizes phosphatidylglycerophosphate (PGP). Sixth, phosphatidylglycerophosphatase and protein-tyrosine phosphatase dephosphorylates PGP to form phosphatidylglycerol (PG). Last, cardiolipin synthase catalyzes the synthesis of cardiolipin by transferring a phosphatidyl group from a second CDP-diacylglycerol to PG. It requires a divalent metal cation cofactor.

## Reactions among these elements
1. Dihydroxyacetone phosphate + NADH => Glycerol 3-phosphate + NAD; enzyme: Glycerol-3-phosphate dehydrogenase [NAD(+)], cytoplasmic (GPD1)
2. Eicosadienoyl-CoA + Glycerol 3-phosphate => Coenzyme A + LysoPA(20:2(11Z,14Z)/0:0); enzyme: Glycerol-3-phosphate acyltransferase (GPAM)
3. LysoPA(20:2(11Z,14Z)/0:0) + Osbondoyl-CoA => Coenzyme A + PA(20:2(11Z,14Z)/22:5(4Z,7Z,10Z,13Z,16Z)); enzyme: 1-Acyl-sn-glycerol-3-phosphate acyltransferase epsilon

## Proteins
Glycerol-3-phosphate dehydrogenase [NAD(+)], cytoplasmic (GPD1, P21695); 1-Acyl-sn-glycerol-3-phosphate acyltransferase epsilon (AGPAT5, Q9NUQ2); Phosphatidate cytidylyltransferase 2 (CDS2, O95674); CDP-diacylglycerol--glycerol-3-phosphate 3-phosphatidyltransferase, mitochondrial (PGS1, Q32NB8); Phosphatidylglycerophosphatase and protein-tyrosine phosphatase 1 (PTPMT1, Q8WUK0); Cardiolipin synthase (CRLS1, Q9UJA2); Glycerol-3-phosphate acyltransferase

## Genes in the diagram
GPAM

## Metabolites
Coenzyme A; Cytidine monophosphate; Cytidine triphosphate; Dihydroxyacetone phosphate; Eicosadienoyl-CoA; Glycerol 3-phosphate; Hydrogen Ion; LysoPA(20:2(11Z,14Z)/0:0); NAD; NADH; Osbondoyl-CoA; PA(20:2(11Z,14Z)/22:5(4Z,7Z,10Z,13Z,16Z)); PG(16:0/16:0); Phosphate; Pyrophosphate; Water

## References
PMID 16678169, PMID 21173190, PMID 22409430, PMID 16460752